Pathway: Amino sugar and nucleotide sugar metabolism - Pseudarthrobacter sp. L1SW
KEGG pathway psls00520
Organism: Pseudarthrobacter sp. L1SW (Prokaryotes > Bacteria > Actinomycetota > Pseudarthrobacter)
The steps and any description are KEGG's general ones. This genome's genes are matched to them by orthology.
Only part of this genome's gene assignments is listed here.
Class: Metabolism > Glycan biosynthesis and metabolism

## UDP-MurNAc biosynthesis, Fru-6P => UDP-MurNAc (module M00995, complete in this genome)
(1) D-Fructose 6-phosphate => D-Glucosamine 6-phosphate. L-Glutamine + D-Fructose 6-phosphate <=> L-Glutamate + D-Glucosamine 6-phosphate (R00768, EC 2.6.1.16). Catalysed by glutamine---fructose-6-phosphate transaminase (isomerizing): glmS (KTR40_13065).
(2) D-Glucosamine 6-phosphate <=> alpha-D-Glucosamine 1-phosphate. alpha-D-Glucosamine 1-phosphate <=> D-Glucosamine 6-phosphate (R02060, EC 5.4.2.10). Catalysed by phosphoglucosamine mutase: glmM (KTR40_13085).
(3) alpha-D-Glucosamine 1-phosphate => N-Acetyl-alpha-D-glucosamine 1-phosphate. Acetyl-CoA + alpha-D-Glucosamine 1-phosphate <=> CoA + N-Acetyl-alpha-D-glucosamine 1-phosphate (R05332, EC 2.3.1.157). Catalysed by bifunctional UDP-N-acetylglucosamine pyrophosphorylase / glucosamine-1-phosphate N-acetyltransferase: glmU (KTR40_05950).
(4) N-Acetyl-alpha-D-glucosamine 1-phosphate => UDP-N-acetyl-alpha-D-glucosamine. UTP + N-Acetyl-alpha-D-glucosamine 1-phosphate <=> Diphosphate + UDP-N-acetyl-alpha-D-glucosamine (R00416, EC 2.7.7.23). Catalysed by bifunctional UDP-N-acetylglucosamine pyrophosphorylase / glucosamine-1-phosphate N-acetyltransferase: glmU.
(5) UDP-N-acetyl-alpha-D-glucosamine => UDP-N-acetyl-3-(1-carboxyvinyl)-D-glucosamine. Phosphoenolpyruvate + UDP-N-acetyl-alpha-D-glucosamine <=> UDP-N-acetyl-3-(1-carboxyvinyl)-D-glucosamine + Orthophosphate (R00660, EC 2.5.1.7). Catalysed by UDP-N-acetylglucosamine 1-carboxyvinyltransferase: murA (KTR40_11230), KTR40_17595.
(6) UDP-N-acetyl-3-(1-carboxyvinyl)-D-glucosamine => UDP-N-acetylmuramate. UDP-N-acetylmuramate + NAD+ <=> UDP-N-acetyl-3-(1-carboxyvinyl)-D-glucosamine + NADH + H+ (R03191, EC 1.3.1.98). Catalysed by UDP-N-acetylmuramate dehydrogenase: KTR40_13605. Alternatively: UDP-N-acetylmuramate + NADP+ <=> UDP-N-acetyl-3-(1-carboxyvinyl)-D-glucosamine + NADPH + H+ (R03192, EC 1.3.1.98). Catalysed by UDP-N-acetylmuramate dehydrogenase: KTR40_13605.

## UDP-Glc biosynthesis, Glc => UDP-Glc (module M00549, complete in this genome)
(1) alpha-D-Glucose => alpha-D-Glucose 6-phosphate. ATP + alpha-D-Glucose <=> ADP + alpha-D-Glucose 6-phosphate (R01786, EC 2.7.1.2). Catalysed by glucokinase: KTR40_07425. Alternatively: Polyphosphate + alpha-D-Glucose <=> Polyphosphate + alpha-D-Glucose 6-phosphate (R02189, EC 2.7.1.63). Catalysed by polyphosphate glucokinase: KTR40_07620.
(2) alpha-D-Glucose 6-phosphate <=> D-Glucose 1-phosphate. D-Glucose 1-phosphate <=> alpha-D-Glucose 6-phosphate (R00959, EC 5.4.2.2). Catalysed by phosphoglucomutase: pgm (KTR40_01140).
(3) D-Glucose 1-phosphate <=> UDP-glucose. UTP + D-Glucose 1-phosphate <=> Diphosphate + UDP-glucose (R00289, EC 2.7.7.9). Catalysed by UTP--glucose-1-phosphate uridylyltransferase: galU (KTR40_12835), galU (KTR40_14525).

## GDP-Man biosynthesis, Fru-6P => GDP-Man (module M01000, complete in this genome)
(1) D-Fructose 6-phosphate <=> D-Mannose 6-phosphate. D-Mannose 6-phosphate <=> D-Fructose 6-phosphate (R00772, EC 5.3.1.8). Catalysed by mannose-6-phosphate isomerase: manA (KTR40_05795).
(2) D-Mannose 6-phosphate <=> D-Mannose 1-phosphate (R01818, EC 5.4.2.8). Catalysed by phosphomannomutase: KTR40_03425, KTR40_06050.
(3) D-Mannose 1-phosphate <=> GDP-mannose. GTP + D-Mannose 1-phosphate <=> Diphosphate + GDP-mannose (R00885, EC 2.7.7.13). Catalysed by mannose-1-phosphate guanylyltransferase: KTR40_05540.

## UDP-Gal biosynthesis, Gal => UDP-Gal (module M00554, complete in this genome)
(1) alpha-D-Galactose => alpha-D-Galactose 1-phosphate. ATP + alpha-D-Galactose <=> ADP + alpha-D-Galactose 1-phosphate (R01092, EC 2.7.1.6). Catalysed by galactokinase: galK (KTR40_05685).
(2) alpha-D-Galactose 1-phosphate <=> UDP-alpha-D-galactose. UDP-glucose + alpha-D-Galactose 1-phosphate <=> D-Glucose 1-phosphate + UDP-alpha-D-galactose (R00955, EC 2.7.7.12). Catalysed by UDPglucose--hexose-1-phosphate uridylyltransferase: galT (KTR40_05690).

## UDP-Galf biosynthesis, UDP-Glc => UDP-Galf (module M01004, complete in this genome)
(1) UDP-glucose <=> UDP-alpha-D-galactose (R00291, EC 5.1.3.2). Catalysed by UDP-glucose 4-epimerase: KTR40_02280, galE (KTR40_12650), galE (KTR40_14445), galE (KTR40_16365).
(2) UDP-alpha-D-galactose <=> UDP-alpha-D-galactofuranose (R00505, EC 5.4.99.9). Catalysed by UDP-galactopyranose mutase: glf (KTR40_12110).

## Further reactions
  UDP-glucose => UDP-glucuronate. UDP-glucose + H2O + 2 NAD+ <=> UDP-glucuronate + 2 NADH + 2 H+ (R00286, EC 1.1.1.22). Catalysed by UDPglucose 6-dehydrogenase: KTR40_05295, KTR40_14505.
  D-Glucosamine 6-phosphate => D-Fructose 6-phosphate. D-Glucosamine 6-phosphate + H2O <=> D-Fructose 6-phosphate + Ammonia (R00765, EC 3.5.99.6). Catalysed by glucosamine-6-phosphate deaminase: nagB (KTR40_11590), nagB (KTR40_16825).
  N-Acetyl-D-glucosamine 6-phosphate => D-Glucosamine 6-phosphate. N-Acetyl-D-glucosamine 6-phosphate + H2O <=> D-Glucosamine 6-phosphate + Acetate (R02059, EC 3.5.1.25). Catalysed by N-acetylglucosamine-6-phosphate deacetylase: KTR40_16835.
  N-Acetyl-D-glucosamine => N-Acetyl-D-glucosamine 6-phosphate. Protein N(pi)-phospho-L-histidine + N-Acetyl-D-glucosamine <=> Protein histidine + N-Acetyl-D-glucosamine 6-phosphate (R05199, EC 2.7.1.193). Catalysed by sugar PTS system EIIA component: KTR40_16810; N-acetylglucosamine PTS system EIICBA or EIICB component: KTR40_16820.
  Chitobiose => N-Acetyl-D-glucosamine. Chitobiose + H2O <=> 2 N-Acetyl-D-glucosamine (R00022, EC 3.2.1.52). Catalysed by beta-N-acetylhexosaminidase: KTR40_03260, KTR40_12975.
  N-Acetylmuramate => N-Acetylmuramic acid 6-phosphate. N-Acetylmuramate + Protein N(pi)-phospho-L-histidine <=> N-Acetylmuramic acid 6-phosphate + Protein histidine (R08559, EC 2.7.1.192). Catalysed by sugar PTS system EIIA component: KTR40_16810.
  alpha-D-Glucose 6-phosphate <=> beta-D-Fructose 6-phosphate (R02740, EC 5.3.1.9). Catalysed by glucose-6-phosphate isomerase: KTR40_08910.
  alpha-D-Glucose 6-phosphate <=> D-Fructose 6-phosphate (R13199, EC 5.3.1.9). Catalysed by glucose-6-phosphate isomerase: KTR40_08910.
  D-Glucose 1-phosphate <=> ADP-glucose. ATP + D-Glucose 1-phosphate <=> Diphosphate + ADP-glucose (R00948, EC 2.7.7.27). Catalysed by glucose-1-phosphate adenylyltransferase: glgC (KTR40_09145).
  D-Glucose 1-phosphate => dTDP-glucose. dTTP + D-Glucose 1-phosphate <=> Diphosphate + dTDP-glucose (R02328, EC 2.7.7.24). Catalysed by glucose-1-phosphate thymidylyltransferase: rfbA (KTR40_12085).
  UDP-L-arabinose <=> UDP-L-arabinofuranose (R09009, EC 5.4.99.9). Catalysed by UDP-galactopyranose mutase: glf.
  Arabinan => L-Arabinose. Arabinan + H2O <=> Arabinan + L-Arabinose (R01762, EC 3.2.1.55). Catalysed by alpha-L-arabinofuranosidase: KTR40_01715, KTR40_16185.
  D-Fructose => D-Fructose 6-phosphate. ATP + D-Fructose <=> ADP + D-Fructose 6-phosphate (R00760, EC 2.7.1.4). Catalysed by fructokinase: KTR40_00585.
  D-Glucose => alpha-D-Glucose 6-phosphate. Protein N(pi)-phospho-L-histidine + D-Glucose <=> Protein histidine + alpha-D-Glucose 6-phosphate (R02738, EC 2.7.1.199). Catalysed by sugar PTS system EIIA component: KTR40_16810.

## Modules complete in this genome
  UDP-Glc biosynthesis, Glc => UDP-Glc (M00549)
  UDP-Gal biosynthesis, Gal => UDP-Gal (M00554)
  UDP-GlcNAc biosynthesis, prokaryotes, Fru-6P => UDP-GlcNAc (M00909)
  UDP-MurNAc biosynthesis, Fru-6P => UDP-MurNAc (M00995)
  UDP-Galf biosynthesis, UDP-Glc => UDP-Galf (M01004)
  GDP-Man biosynthesis, Fru-6P => GDP-Man (M01000)
